De Novo Triacylglycerol Biosynthesis TG(8:0/18:0/22:0) (SMP0026714, PW027589)

Organism: Homo sapiens
Category: Metabolic

Steps
1. NADH + Dihydroxyacetone phosphate + Hydrogen Ion => NAD + Glycerol 3-phosphate; enzyme: Glycerol-3-phosphate dehydrogenase [NAD(+)], cytoplasmic (GPD1)
2. Octanoyl-CoA + Glycerol 3-phosphate => Coenzyme A + LPA(8:0/0:0); enzyme: Glycerol-3-phosphate acyltransferase 1, mitochondrial (GPAM)
3. LPA(8:0/0:0) + Stearoyl-CoA => Coenzyme A + PA(8:0/18:0); enzyme: 1-acyl-sn-glycerol-3-phosphate acyltransferase alpha (AGPAT1)
4. Water + PA(8:0/18:0) => DG(8:0/18:0/0:0) + Phosphate; enzyme: Phosphatidate phosphatase LPIN1 (LPIN1)
5. DG(8:0/18:0/0:0) + Docosanoyl-CoA => Coenzyme A + TG(8:0/18:0/22:0); enzyme: Diacylglycerol O-acyltransferase 1 (DGAT1)

Linked pathways
Glycolysis via Dihydroxyacetone phosphate

Proteins
Glycerol-3-phosphate acyltransferase 1, mitochondrial (GPAM, Q9HCL2); Glycerol-3-phosphate dehydrogenase [NAD(+)], cytoplasmic (GPD1, P21695); 1-acyl-sn-glycerol-3-phosphate acyltransferase alpha (AGPAT1, Q99943); Diacylglycerol O-acyltransferase 1 (DGAT1, O75907); Phosphatidate phosphatase LPIN1 (LPIN1, Q14693)

Metabolites
Coenzyme A; DG(8:0/18:0/0:0); Dihydroxyacetone phosphate; Docosanoyl-CoA; Glycerol 3-phosphate; Hydrogen Ion; LPA(8:0/0:0); NAD; NADH; Octanoyl-CoA; PA(8:0/18:0); Phosphate; Stearoyl-CoA; TG(8:0/18:0/22:0); Water

Description
A triglyceride (TG, triacylglycerol, TAG, or triacylglyceride) is an ester derived from glycerol and three fatty acids. Triglycerides are the main constituents of body fat in humans and other animals, as well as vegetable fat. They are also present in the blood to enable the bidirectional transference of adipose fat and blood glucose from the liver, and are a major component of human skin oils. (Wikipedia) De novo biosynthesis of triglycerides is also known as the phosphatidic acid pathway, and it is mainly associated with the liver and adipose tissue. All membrane-localized enzymes are coloured dark green in the image. First, dihydroxyacetone phosphate (or glycerone phosphate) from glycolysis is used by the cytosolic enzyme glycerol-3-phosphate dehydrogenase [NAD(+)] to synthesize sn-glycerol 3-phosphate. Second, the mitochondrial outer membrane enzyme glycerol-3-phosphate acyltransferase esterifies an acyl-group to the sn-1 position of sn-glycerol 3-phosphate to form 1-acyl-sn-glycerol 3-phosphate (lysophosphatidic acid or LPA). The next three steps are localized to the endoplasmic reticulum membrane. The enzyme 1-acyl-sn-glycerol-3-phosphate acyltransferase converts LPA into phosphatidic acid (1,2-diacyl-sn-glycerol 3-phosphate) by esterifying an acyl-group to the sn-2 position of the glycerol backbone. Next, magnesium-dependent phosphatidate phosphatase catalyzes the conversion of phosphatidic acid into diacylglycerol. Last, the enzyme diacylglycerol O-acyltransferase synthesizes triacylglycerol from diacylglycerol and a fatty acyl-CoA.

References
PMID 18238778, PMID 21873652, PMID 16214399, PMID 8944226, PMID 24549054, PMID 7772607, PMID 14702039, PMID 17974005